Cardiolipin Biosynthesis CL(18:1(9Z)/20:4(5Z,8Z,11Z,14Z)/22:5(7Z,10Z,13Z,16Z,19Z)/22:5(7Z,10Z,13Z,16Z,19Z)) (SMP0071053, PW072069)

Organism: Mus musculus
Category: Metabolite Pathway / Metabolic
Propagated by homology from SMP0029157

Description
Cardiolipin (CL) is an important component of the inner mitochondrial membrane where it constitutes about 20% of the total lipid composition. It is essential for the optimal function of numerous enzymes that are involved in mitochondrial energy metabolism (Wikipedia). Cardiolipin biosynthesis occurs mainly in the mitochondria, but there also exists an alternative synthesis route for CDP-diacylglycerol that takes place in the endoplasmic reticulum. This second route may supplement this pathway. All membrane-localized enzymes are coloured dark green in the image. First, dihydroxyacetone phosphate (or glycerone phosphate) from glycolysis is used by the cytosolic enzyme glycerol-3-phosphate dehydrogenase [NAD(+)] to synthesize sn-glycerol 3-phosphate. Second, the mitochondrial outer membrane enzyme glycerol-3-phosphate acyltransferase esterifies an acyl-group to the sn-1 position of sn-glycerol 3-phosphate to form 1-acyl-sn-glycerol 3-phosphate (lysophosphatidic acid or LPA). Third, the enzyme 1-acyl-sn-glycerol-3-phosphate acyltransferase converts LPA into phosphatidic acid (PA or 1,2-diacyl-sn-glycerol 3-phosphate) by esterifying an acyl-group to the sn-2 position of the glycerol backbone. PA is then transferred to the inner mitochondrial membrane to continue cardiolipin synthesis. Fourth, magnesium-dependent phosphatidate cytidylyltransferase catalyzes the conversion of PA into CDP-diacylglycerol. Fifth, CDP-diacylglycerol--glycerol-3-phosphate 3-phosphatidyltransferase synthesizes phosphatidylglycerophosphate (PGP). Sixth, phosphatidylglycerophosphatase and protein-tyrosine phosphatase dephosphorylates PGP to form phosphatidylglycerol (PG). Last, cardiolipin synthase catalyzes the synthesis of cardiolipin by transferring a phosphatidyl group from a second CDP-diacylglycerol to PG. It requires a divalent metal cation cofactor.

Steps
1. NADH + Dihydroxyacetone phosphate + Hydrogen Ion => NAD + Glycerol 3-phosphate; catalyst: Glycerol-3-phosphate dehydrogenase [NAD(+)], cytoplasmic (Gpd1)
2. Oleoyl-CoA + Glycerol 3-phosphate => Coenzyme A + LPA(18:1(9Z)/0:0); catalyst: Glycerol-3-phosphate acyltransferase 1, mitochondrial (Gpam)
3. LPA(18:1(9Z)/0:0) + Arachidonyl-CoA => PA(18:1(9Z)/20:4(5Z,8Z,11Z,14Z)) + Coenzyme A; catalyst: 1-acyl-sn-glycerol-3-phosphate acyltransferase epsilon (Agpat5)
4. Transport: PA(18:1(9Z)/20:4(5Z,8Z,11Z,14Z)) [Mitochondrial Outer Membrane] => PA(18:1(9Z)/20:4(5Z,8Z,11Z,14Z)) [Mitochondrial Inner Membrane]
5. PA(18:1(9Z)/20:4(5Z,8Z,11Z,14Z)) + Cytidine triphosphate => CDP-DG(18:1(9Z)/20:4(5Z,8Z,11Z,14Z)) + Pyrophosphate; catalyst: Phosphatidate cytidylyltransferase 2 (Cds2); EC 2.7.7.41
6. CDP-DG(18:1(9Z)/20:4(5Z,8Z,11Z,14Z)) + Glycerol 3-phosphate => Cytidine monophosphate + PGP(18:1(9Z)/20:4(5Z,8Z,11Z,14Z)); catalyst: CDP-diacylglycerol--glycerol-3-phosphate 3-phosphatidyltransferase, mitochondrial (Pgs1); EC 2.7.8.5
7. Water + PGP(18:1(9Z)/20:4(5Z,8Z,11Z,14Z)) => Phosphate + PG(18:1(9Z)/20:4(5Z,8Z,11Z,14Z)); catalyst: Phosphatidylglycerophosphatase and protein-tyrosine phosphatase 1 (Ptpmt1)
8. CDP-DG(22:5(7Z,10Z,13Z,16Z,19Z)/22:5(7Z,10Z,13Z,16Z,19Z)) + PG(18:1(9Z)/20:4(5Z,8Z,11Z,14Z)) => Cytidine monophosphate + CL(18:1(9Z)/20:4(5Z,8Z,11Z,14Z)/22:5(7Z,10Z,13Z,16Z,19Z)/22:5(7Z,10Z,13Z,16Z,19Z)); catalyst: Cardiolipin synthase (CMP-forming) (Crls1)

Linked pathways
Glycolysis via Dihydroxyacetone phosphate

Proteins
Glycerol-3-phosphate acyltransferase 1, mitochondrial (Gpam, Q61586); Phosphatidylglycerophosphatase and protein-tyrosine phosphatase 1 (Ptpmt1, Q66GT5); CDP-diacylglycerol--glycerol-3-phosphate 3-phosphatidyltransferase, mitochondrial (Pgs1, Q8BHF7); Phosphatidate cytidylyltransferase 2 (Cds2, Q99L43); 1-acyl-sn-glycerol-3-phosphate acyltransferase epsilon (Agpat5, Q9D1E8); Cardiolipin synthase (CMP-forming) (Crls1, Q80ZM8); Glycerol-3-phosphate dehydrogenase [NAD(+)], cytoplasmic (Gpd1, P13707)

Metabolites
Arachidonyl-CoA; CDP-DG(18:1(9Z)/20:4(5Z,8Z,11Z,14Z)); CDP-DG(22:5(7Z,10Z,13Z,16Z,19Z)/22:5(7Z,10Z,13Z,16Z,19Z)); CL(18:1(9Z)/20:4(5Z,8Z,11Z,14Z)/22:5(7Z,10Z,13Z,16Z,19Z)/22:5(7Z,10Z,13Z,16Z,19Z)); Coenzyme A; Cytidine monophosphate; Cytidine triphosphate; Dihydroxyacetone phosphate; Glycerol 3-phosphate; Hydrogen Ion; LPA(18:1(9Z)/0:0); NAD; NADH; Oleoyl-CoA; PA(18:1(9Z)/20:4(5Z,8Z,11Z,14Z)); PG(18:1(9Z)/20:4(5Z,8Z,11Z,14Z)); PGP(18:1(9Z)/20:4(5Z,8Z,11Z,14Z)); Phosphate; Pyrophosphate; Water

References
PMID 22409430